# Metabolic pathways - Diaphorobacter sp. MNS-0 (part 4 of 5)
KEGG pathway dim01100
Organism: Diaphorobacter sp. MNS-0 (Prokaryotes > Bacteria > Betaproteobacteria > Diaphorobacter)
Derived from the reference map by orthology, which does not show that the pathway is active here.
Only part of this genome's gene assignments is listed here.

Further reactions
7,8-Dihydroneopterin <=> 6-(Hydroxymethyl)-7,8-dihydropterin. 7,8-Dihydroneopterin <=> Glycolaldehyde + 6-(Hydroxymethyl)-7,8-dihydropterin (R03504, EC 4.1.2.25). Catalysed by 7,8-dihydroneopterin aldolase/epimerase/oxygenase: K2L43_02650.
6-(Hydroxymethyl)-7,8-dihydropterin <=> 6-Hydroxymethyl-7,8-dihydropterin diphosphate. ATP + 6-(Hydroxymethyl)-7,8-dihydropterin <=> AMP + 6-Hydroxymethyl-7,8-dihydropterin diphosphate (R03503, EC 2.7.6.3). Catalysed by 2-amino-4-hydroxy-6-hydroxymethyldihydropteridine diphosphokinase: folK (K2L43_13025).
6-(Hydroxymethyl)-7,8-dihydropterin <=> Dihydropteroate. 6-(Hydroxymethyl)-7,8-dihydropterin + 4-Aminobenzoate <=> Dihydropteroate + H2O (R03066, EC 2.5.1.15). Catalysed by dihydropteroate synthase: folP (K2L43_08265).
6-Hydroxymethyl-7,8-dihydropterin diphosphate <=> Dihydropteroate. 6-Hydroxymethyl-7,8-dihydropterin diphosphate + 4-Aminobenzoate <=> Diphosphate + Dihydropteroate (R03067, EC 2.5.1.15). Catalysed by dihydropteroate synthase: folP.
Dihydropteroate <=> Dihydrofolate. ATP + Dihydropteroate + L-Glutamate <=> ADP + Orthophosphate + Dihydrofolate (R02237, EC 6.3.2.12, 6.3.2.17). Catalysed by dihydrofolate synthase / folylpolyglutamate synthase: folC (K2L43_11625).
5'-Methylthioadenosine <=> S-Methyl-5-thio-D-ribose 1-phosphate. 5'-Methylthioadenosine + Orthophosphate <=> Adenine + S-Methyl-5-thio-D-ribose 1-phosphate (R01402, EC 2.4.2.28). Catalysed by purine-nucleoside/S-methyl-5'-thioadenosine phosphorylase / adenosine deaminase: pgeF.
Uroporphyrinogen III <=> Precorrin 2. 2 S-Adenosyl-L-methionine + Uroporphyrinogen III <=> 2 S-Adenosyl-L-homocysteine + Precorrin 2 (R03194, EC 2.1.1.107). Catalysed by uroporphyrin-III C-methyltransferase: cobA (K2L43_10225), cobA (K2L43_12155).
Cobyrinate <=> Cob(II)yrinate a,c diamide. Cobyrinate + 2 L-Glutamine + 2 ATP + 2 H2O <=> Cob(II)yrinate a,c diamide + 2 L-Glutamate + 2 ADP + 2 Orthophosphate (R05815, EC 6.3.5.11). Catalysed by cobyrinic acid a,c-diamide synthase: K2L43_05625.
Geranylgeranyl diphosphate <=> Prephytoene diphosphate. 2 Geranylgeranyl diphosphate <=> Diphosphate + Prephytoene diphosphate (R02065, EC 2.5.1.32). Catalysed by 15-cis-phytoene synthase: hpnD (K2L43_06165).
Prephytoene diphosphate <=> 15-cis-Phytoene. Prephytoene diphosphate <=> Diphosphate + 15-cis-Phytoene (R04218, EC 2.5.1.32). Catalysed by 15-cis-phytoene synthase: hpnD.
Hydrogenobyrinate <=> Hydrogenobyrinate a,c diamide. Hydrogenobyrinate + 2 L-Glutamine + 2 ATP + 2 H2O <=> Hydrogenobyrinate a,c diamide + 2 Orthophosphate + 2 L-Glutamate + 2 ADP (R05224, EC 6.3.5.9). Catalysed by cobyrinic acid a,c-diamide synthase: K2L43_05625.
2-Phosphoglycolate <=> Glycolate. 2-Phosphoglycolate + H2O <=> Glycolate + Orthophosphate (R01334, EC 3.1.3.18). Catalysed by phosphoglycolate phosphatase: gph (K2L43_01995).
Glycolate + Oxygen <=> Glyoxylate + Hydrogen peroxide (R00475, EC 1.1.3.15). Catalysed by glycolate dehydrogenase FAD-binding subunit: glcE (K2L43_01035); glycolate dehydrogenase iron-sulfur subunit: glcF (K2L43_01045).
Aminoimidazole ribotide <=> 4-Amino-2-methyl-5-(phosphooxymethyl)pyrimidine. Aminoimidazole ribotide + S-Adenosyl-L-methionine <=> 4-Amino-2-methyl-5-(phosphooxymethyl)pyrimidine + 5'-Deoxyadenosine + L-Methionine + Formate + CO (R03472, EC 4.1.99.17). Catalysed by phosphomethylpyrimidine synthase: thiC (K2L43_15985).
Thiamin monophosphate <=> Thiamin diphosphate. ATP + Thiamin monophosphate <=> ADP + Thiamin diphosphate (R00617, EC 2.7.4.16). Catalysed by thiamine-monophosphate kinase: thiL (K2L43_01960).
Demethylmenaquinol <=> Menaquinol. Demethylmenaquinol + S-Adenosyl-L-methionine <=> Menaquinol + S-Adenosyl-L-homocysteine (R09736, EC 2.1.1.163). Catalysed by demethylmenaquinone methyltransferase / 2-methoxy-6-polyprenyl-1,4-benzoquinol methylase: ubiE.
L-Homoserine <=> O-Succinyl-L-homoserine. Succinyl-CoA + L-Homoserine <=> CoA + O-Succinyl-L-homoserine (R01777, EC 2.3.1.46). Catalysed by homoserine O-acetyltransferase/O-succinyltransferase: K2L43_18410.
L-Homocysteine <=> L-Methionine. 5-Methyltetrahydropteroyltri-L-glutamate + L-Homocysteine <=> Tetrahydropteroyltri-L-glutamate + L-Methionine (R04405, EC 2.1.1.14). Catalysed by 5-methyltetrahydropteroyltriglutamate--homocysteine methyltransferase: metE (K2L43_11435).
Cob(II)yrinate a,c diamide <=> Adenosyl cobyrinate a,c diamide. 2 ATP + 2 Cob(II)yrinate a,c diamide + [Reduced NADPH---hemoprotein reductase] <=> 2 Triphosphate + 2 Adenosyl cobyrinate a,c diamide + [Oxidized NADPH---hemoprotein reductase] (R12184, EC 2.5.1.17). Catalysed by cob(I)alamin adenosyltransferase: cobO (K2L43_05655).
Dimethylbenzimidazole <=> N1-(5-Phospho-alpha-D-ribosyl)-5,6-dimethylbenzimidazole. Nicotinate D-ribonucleotide + Dimethylbenzimidazole <=> Nicotinate + N1-(5-Phospho-alpha-D-ribosyl)-5,6-dimethylbenzimidazole + H+ (R04148, EC 2.4.2.21). Catalysed by nicotinate-nucleotide--dimethylbenzimidazole phosphoribosyltransferase: cobT (K2L43_13545).
N1-(5-Phospho-alpha-D-ribosyl)-5,6-dimethylbenzimidazole <=> alpha-Ribazole. N1-(5-Phospho-alpha-D-ribosyl)-5,6-dimethylbenzimidazole + H2O <=> alpha-Ribazole + Orthophosphate (R04594, EC 3.1.3.73). Catalysed by alpha-ribazole phosphatase: K2L43_03605.
Coproporphyrin III <=> Fe-coproporphyrin III. Fe-coproporphyrin III + 2 H+ <=> Coproporphyrin III + Fe2+ (R11329, EC 4.99.1.9). Catalysed by protoporphyrin/coproporphyrin ferrochelatase: hemH.
L-Tryptophan <=> L-Formylkynurenine. L-Tryptophan + Oxygen <=> L-Formylkynurenine (R00678, EC 1.13.11.11). Catalysed by tryptophan 2,3-dioxygenase: kynA (K2L43_13145).
L-Formylkynurenine <=> L-Kynurenine. L-Formylkynurenine + H2O <=> Formate + L-Kynurenine (R01959, EC 3.5.1.9). Catalysed by arylformamidase: kynB (K2L43_13135).
3-Hydroxy-L-kynurenine <=> 3-Hydroxyanthranilate. 3-Hydroxy-L-kynurenine + H2O <=> 3-Hydroxyanthranilate + L-Alanine (R02668, EC 3.7.1.3). Catalysed by kynureninase: kynU (K2L43_13140).
3-Methylcrotonyl-CoA <=> 3-Methylglutaconyl-CoA. ATP + 3-Methylcrotonyl-CoA + HCO3- <=> ADP + Orthophosphate + 3-Methylglutaconyl-CoA (R04138, EC 6.4.1.4). Catalysed by 3-methylcrotonyl-CoA carboxylase beta subunit: K2L43_16485.
D-Mannose 6-phosphate <=> D-Mannose 1-phosphate (R01818, EC 5.4.2.8). Catalysed by phosphomannomutase: K2L43_09645.
cis-2,3-Dihydro-2,3-dihydroxybiphenyl <=> Biphenyl-2,3-diol. cis-2,3-Dihydro-2,3-dihydroxybiphenyl + NAD+ <=> Biphenyl-2,3-diol + NADH + H+ (R05239, EC 1.3.1.56). Catalysed by cis-2,3-dihydrobiphenyl-2,3-diol dehydrogenase: hcaB (K2L43_12695).
cis-2,3-Dihydro-2,3-dihydroxy-4'-chlorobiphenyl <=> 2,3-Dihydroxy-4'-chlorobiphenyl. cis-2,3-Dihydro-2,3-dihydroxy-4'-chlorobiphenyl + NAD+ <=> 2,3-Dihydroxy-4'-chlorobiphenyl + NADH + H+ (R05241, EC 1.3.1.56). Catalysed by cis-2,3-dihydrobiphenyl-2,3-diol dehydrogenase: hcaB.
Anthraniloyl-CoA <=> 2-Methylquinolin-4-ol. Anthraniloyl-CoA + 2 Malonyl-CoA <=> 2-Methylquinolin-4-ol + 3 CO2 + 3 CoA (R12049, EC 2.3.1.-). Catalysed by acyl carrier protein: acpP (K2L43_14105).
Indoleglycerol phosphate <=> Indole. Indoleglycerol phosphate <=> Indole + D-Glyceraldehyde 3-phosphate (R02340, EC 4.2.1.20). Catalysed by tryptophan synthase alpha chain: trpA.
3-Methyl-2-oxobutanoic acid <=> 2-Dehydropantoate. 5,10-Methylenetetrahydrofolate + 3-Methyl-2-oxobutanoic acid + H2O <=> Tetrahydrofolate + 2-Dehydropantoate (R01226, EC 2.1.2.11). Catalysed by 3-methyl-2-oxobutanoate hydroxymethyltransferase: panB (K2L43_15090).
Pantetheine 4'-phosphate <=> Dephospho-CoA. ATP + Pantetheine 4'-phosphate <=> Diphosphate + Dephospho-CoA (R03035, EC 2.7.7.3). Catalysed by pantetheine-phosphate adenylyltransferase: coaD (K2L43_15175).
Nitric oxide <=> Nitrous oxide. 2 Nitric oxide + 2 Ferrocytochrome c + 2 H+ <=> Nitrous oxide + 2 Ferricytochrome c + H2O (R00294, EC 1.7.2.5). Catalysed by nitric oxide reductase subunit B: K2L43_14775.
7-Carboxy-7-carbaguanine <=> 7-Cyano-7-carbaguanine. 2 ATP + Ammonia + 7-Carboxy-7-carbaguanine <=> 2 AMP + 2 Diphosphate + 7-Cyano-7-carbaguanine (R09978, EC 6.3.4.20). Catalysed by 7-cyano-7-deazaguanine synthase: queC (K2L43_11650).
7-Cyano-7-carbaguanine <=> 7-Aminomethyl-7-carbaguanine. 7-Aminomethyl-7-carbaguanine + 2 NADP+ <=> 7-Cyano-7-carbaguanine + 2 NADPH + 2 H+ (R07605, EC 1.7.1.13). Catalysed by 7-cyano-7-deazaguanine reductase: queF (K2L43_14190).
Acetate <=> Acetyl-CoA. ATP + Acetate + CoA <=> AMP + Diphosphate + Acetyl-CoA (R00235, EC 6.2.1.1). Catalysed by acetyl-CoA synthetase: acs (K2L43_05470).
D-Glucose 1-phosphate <=> UDP-glucose. UTP + D-Glucose 1-phosphate <=> Diphosphate + UDP-glucose (R00289, EC 2.7.7.9). Catalysed by UTP--glucose-1-phosphate uridylyltransferase: galU (K2L43_12410).
10-Formyltetrahydrofolate <=> 5,10-Methenyltetrahydrofolate. 5,10-Methenyltetrahydrofolate + H2O <=> 10-Formyltetrahydrofolate + H+ (R01655, EC 3.5.4.9). Catalysed by methylenetetrahydrofolate dehydrogenase (NADP+) / methenyltetrahydrofolate cyclohydrolase: folD (K2L43_09110), folD (K2L43_18815).
5,10-Methenyltetrahydrofolate <=> 5,10-Methylenetetrahydrofolate. 5,10-Methylenetetrahydrofolate + NADP+ <=> 5,10-Methenyltetrahydrofolate + NADPH (R01220, EC 1.5.1.5). Catalysed by methylenetetrahydrofolate dehydrogenase (NADP+) / methenyltetrahydrofolate cyclohydrolase: folD.
5,10-Methylenetetrahydrofolate <=> 5-Methyltetrahydrofolate. 5-Methyltetrahydrofolate + NAD+ <=> 5,10-Methylenetetrahydrofolate + NADH + H+ (R07168, EC 1.5.1.54). Catalysed by methylenetetrahydrofolate reductase (NADH): metF (K2L43_03320).
Thiamin monophosphate <=> Thiamine. Thiamin monophosphate + H2O <=> Thiamine + Orthophosphate (R02135, EC 3.1.3.100). Catalysed by ribosome biogenesis GTPase / thiamine phosphate phosphatase: rsgA (K2L43_14410).
3-Ureidopropionate <=> beta-Alanine. 3-Ureidopropionate + H2O <=> beta-Alanine + CO2 + Ammonia (R00905, EC 3.5.1.6). Catalysed by beta-ureidopropionase / N-carbamoyl-L-amino-acid hydrolase: uraD (K2L43_05735).
(R)-3-Ureidoisobutyrate <=> (R)-3-Amino-2-methylpropanoate. (R)-3-Ureidoisobutyrate + H2O <=> (R)-3-Amino-2-methylpropanoate + CO2 + Ammonia (R04666, EC 3.5.1.6). Catalysed by beta-ureidopropionase / N-carbamoyl-L-amino-acid hydrolase: uraD.
Orotate + 5-Phospho-alpha-D-ribose 1-diphosphate <=> Orotidine 5'-phosphate. Orotidine 5'-phosphate + Diphosphate <=> Orotate + 5-Phospho-alpha-D-ribose 1-diphosphate (R01870, EC 2.4.2.10). Catalysed by orotate phosphoribosyltransferase: pyrE (K2L43_01360).
Orotidine 5'-phosphate <=> UMP. Orotidine 5'-phosphate <=> UMP + CO2 (R00965, EC 4.1.1.23). Catalysed by orotidine-5'-phosphate decarboxylase: pyrF (K2L43_18090).
N-Formyl-L-glutamate <=> L-Glutamate. N-Formyl-L-glutamate + H2O <=> Formate + L-Glutamate (R00525, EC 3.5.1.68). Catalysed by N-formylglutamate deformylase: hutG (K2L43_11255).
trans-o-Hydroxybenzylidenepyruvate <=> Salicylaldehyde. Salicylaldehyde + Pyruvate <=> trans-o-Hydroxybenzylidenepyruvate + H2O (R05136, EC 4.1.2.45). Catalysed by trans-o-hydroxybenzylidenepyruvate hydratase-aldolase: K2L43_12610.
5-Hydroxyisourate <=> 5-Hydroxy-2-oxo-4-ureido-2,5-dihydro-1H-imidazole-5-carboxylate. 5-Hydroxyisourate + H2O <=> 5-Hydroxy-2-oxo-4-ureido-2,5-dihydro-1H-imidazole-5-carboxylate (R06601, EC 3.5.2.17). Catalysed by 5-hydroxyisourate hydrolase: uraH (K2L43_05770).
(S)-Allantoin <=> Allantoate. (S)-Allantoin + H2O <=> Allantoate (R02425, EC 3.5.2.5). Catalysed by allantoinase: puuE (K2L43_05740).
L-Threonine <=> 2-Oxobutanoate. L-Threonine <=> 2-Oxobutanoate + Ammonia (R00996, EC 4.3.1.19). Catalysed by threonine dehydratase: K2L43_00515.
L-Serine <=> O-Acetyl-L-serine. L-Serine + Acetyl-CoA <=> O-Acetyl-L-serine + CoA (R00586, EC 2.3.1.30). Catalysed by serine O-acetyltransferase: cysE (K2L43_05380).
L-Arginine <=> L-Ornithine + Urea. L-Arginine + H2O <=> L-Ornithine + Urea (R00551, EC 3.5.3.1). Catalysed by arginase: rocF (K2L43_01425).
D-glycero-beta-D-manno-Heptose 1,7-bisphosphate <=> D-glycero-beta-D-manno-Heptose 1-phosphate. D-glycero-beta-D-manno-Heptose 1,7-bisphosphate + H2O <=> D-glycero-beta-D-manno-Heptose 1-phosphate + Orthophosphate (R05647, EC 3.1.3.82). Catalysed by D-glycero-D-manno-heptose 1,7-bisphosphate phosphatase: gmhB (K2L43_02860).
4-Maleylacetoacetate <=> 4-Fumarylacetoacetate (R03181, EC 5.2.1.2). Catalysed by maleylacetoacetate isomerase: maiA (K2L43_09265).
(R)-Pantoate + beta-Alanine <=> Pantothenate. ATP + (R)-Pantoate + beta-Alanine <=> AMP + Diphosphate + Pantothenate (R02473, EC 6.3.2.1). Catalysed by pantoate--beta-alanine ligase: panC (K2L43_15095).
Dephospho-CoA <=> CoA. ATP + Dephospho-CoA <=> ADP + CoA (R00130, EC 2.7.1.24). Catalysed by dephospho-CoA kinase: coaE (K2L43_04175).
p-Cumate <=> cis-2,3-Dihydroxy-2,3-dihydro-p-cumate. p-Cumate + Oxygen + NADH + H+ <=> cis-2,3-Dihydroxy-2,3-dihydro-p-cumate + NAD+ (R05247, EC 1.14.12.25). Catalysed by p-cumate 2,3-dioxygenase ferredoxin component: K2L43_12555.
Acetoacetate <=> (R)-3-Hydroxybutanoate. (R)-3-Hydroxybutanoate + NAD+ <=> Acetoacetate + NADH + H+ (R01361, EC 1.1.1.30). Catalysed by 3-hydroxybutyrate dehydrogenase: K2L43_13435.
L-Serine <=> Pyruvate. L-Serine <=> Pyruvate + Ammonia (R00220, EC 4.3.1.19). Catalysed by threonine dehydratase: K2L43_00515.
8-Amino-7-(carboxyamino)nonanoate <=> Dethiobiotin. 8-Amino-7-(carboxyamino)nonanoate + ATP <=> Dethiobiotin + ADP + Orthophosphate (R12934, EC 6.3.3.3). Catalysed by dethiobiotin synthetase: bioD.
L-Histidine <=> Hercynine. L-Histidine + 3 S-Adenosyl-L-methionine + H+ <=> Hercynine + 3 S-Adenosyl-L-homocysteine (R01169, EC 2.1.1.44). Catalysed by L-histidine Nalpha-methyltransferase: egtD (K2L43_08755).
Sulfate <=> Adenylyl sulfate. ATP + Sulfate <=> Diphosphate + Adenylyl sulfate (R00529, EC 2.7.7.4). Catalysed by sulfate adenylyltransferase subunit 2: cysD (K2L43_10705).
UDP-alpha-D-galactose <=> UDP-glucose. UDP-glucose <=> UDP-alpha-D-galactose (R00291, EC 5.1.3.2). Catalysed by UDP-glucose 4-epimerase: galE (K2L43_04030).
(S)-1-Pyrroline-5-carboxylate <=> L-Proline. L-Proline + NAD+ <=> (S)-1-Pyrroline-5-carboxylate + NADH + H+ (R01248, EC 1.5.1.2). Catalysed by pyrroline-5-carboxylate reductase: proC.
D-glycero-alpha-D-manno-Heptose 1,7-bisphosphate <=> D-glycero-alpha-D-manno-Heptose 1-phosphate. D-glycero-alpha-D-manno-Heptose 1,7-bisphosphate + H2O <=> D-glycero-alpha-D-manno-Heptose 1-phosphate + Orthophosphate (R09771, EC 3.1.3.83). Catalysed by D-glycero-D-manno-heptose 1,7-bisphosphate phosphatase: gmhB.
1,6-Anhydro-N-acetyl-beta-muramate <=> N-Acetylmuramic acid 6-phosphate. ATP + 1,6-Anhydro-N-acetyl-beta-muramate + H2O <=> ADP + N-Acetylmuramic acid 6-phosphate (R12755, EC 2.7.1.170). Catalysed by anhydro-N-acetylmuramic acid kinase: K2L43_03370.
Isocitrate <=> Citrate. Citrate <=> Isocitrate (R01324, EC 4.2.1.3). Catalysed by aconitate hydratase 2 / 2-methylisocitrate dehydratase: acnB.
Phthalate <=> cis-4,5-Dihydroxycyclohexa-1(6),2-diene-1,2-dicarboxylate. Phthalate + Oxygen + NADH + H+ <=> cis-4,5-Dihydroxycyclohexa-1(6),2-diene-1,2-dicarboxylate + NAD+ (R03630, EC 1.14.12.7). Catalysed by phthalate 4,5-dioxygenase reductase component: K2L43_12480.
L-Arogenate <=> L-Phenylalanine. L-Arogenate <=> L-Phenylalanine + H2O + CO2 (R00691, EC 4.2.1.51). Catalysed by chorismate mutase / prephenate dehydratase: pheA.
Benzene <=> Phenol. Benzene + Oxygen + NADH + H+ <=> Phenol + NAD+ + H2O (R10042, EC 1.14.13.244). Catalysed by phenol/toluene 2-monooxygenase (NADH) P0/A0: K2L43_01210.
Phenol <=> Catechol. Phenol + Oxygen + NADH + H+ <=> Catechol + NAD+ + H2O (R10043, EC 1.14.13.244). Catalysed by phenol/toluene 2-monooxygenase (NADH) P0/A0: K2L43_01210.
Nitrate <=> Nitrite. Nitrate + Hydroquinone <=> Nitrite + Quinone + H2O (R09497, EC 1.7.5.1). Catalysed by nitrate reductase / nitrite oxidoreductase, beta subunit: narH; nitrate reductase gamma subunit: narI.
Ubiquinone + NADH + H+ => Ubiquinol + NAD+. Ubiquinone + NADH + H+ + 4 H+ <=> Ubiquinol + NAD+ + 4 H+ (R11945, EC 7.1.1.2). Catalysed by NADH-quinone oxidoreductase subunit E: nuoE (K2L43_04950); NADH-quinone oxidoreductase subunit F: nuoF (K2L43_04955); NADH-quinone oxidoreductase subunit G: nuoG (K2L43_04960); NADH-quinone oxidoreductase subunit H: nuoH (K2L43_04965); NADH-quinone oxidoreductase subunit I: nuoI (K2L43_04970); NADH-quinone oxidoreductase subunit K: nuoK (K2L43_04980); NADH-quinone oxidoreductase subunit L: nuoL (K2L43_04985); NADH-quinone oxidoreductase subunit N: nuoN (K2L43_04995).
2-Oxoadipate <=> Glutaryl-CoA. 2-Oxoadipate + CoA + NAD+ <=> Glutaryl-CoA + CO2 + NADH + H+ (R01933, EC 1.2.1.-). Catalysed by dihydrolipoyl dehydrogenase: lpdA; 2-oxoglutarate dehydrogenase E2 component (dihydrolipoamide succinyltransferase): odhB.
Malonyl-[acyl-carrier protein] + Hexadecanoyl-[acp] <=> 3-Oxostearoyl-[acp]. Hexadecanoyl-[acp] + Malonyl-[acyl-carrier protein] <=> 3-Oxostearoyl-[acp] + Acyl-carrier protein + CO2 (R07762, EC 2.3.1.179, 2.3.1.41). Catalysed by 3-oxoacyl-[acyl-carrier-protein] synthase I: fabB; 3-oxoacyl-[acyl-carrier-protein] synthase II: fabF.
3-Oxostearoyl-[acp] <=> (3R)-3-Hydroxyoctadecanoyl-[acyl-carrier protein]. 3-Oxostearoyl-[acp] + NADPH + H+ <=> (3R)-3-Hydroxyoctadecanoyl-[acyl-carrier protein] + NADP+ (R07763, EC 1.1.1.100). Catalysed by 3-oxoacyl-[acyl-carrier protein] reductase: K2L43_17670.
(3R)-3-Hydroxyoctadecanoyl-[acyl-carrier protein] <=> (2E)-Octadecenoyl-[acp]. (3R)-3-Hydroxyoctadecanoyl-[acyl-carrier protein] <=> (2E)-Octadecenoyl-[acp] + H2O (R07764, EC 2.3.1.-, 4.2.1.-). Catalysed by 3-hydroxyacyl-[acyl-carrier-protein] dehydratase: fabZ.
(2E)-Octadecenoyl-[acp] <=> Octadecanoyl-[acyl-carrier protein]. (2E)-Octadecenoyl-[acp] + NADH + H+ <=> Octadecanoyl-[acyl-carrier protein] + NAD+ (R07765, EC 1.3.1.9). Catalysed by enoyl-[acyl-carrier protein] reductase I: fabI.
Retinol <=> Retinal. Retinol + NAD+ <=> Retinal + NADH + H+ (R02124, EC 1.1.1.1). Catalysed by alcohol dehydrogenase, propanol-preferring: adhP (K2L43_10350).
CoA <=> Acyl-carrier protein. CoA + Apo-[acyl-carrier protein] <=> Adenosine 3',5'-bisphosphate + Acyl-carrier protein (R01625, EC 2.7.8.7). Catalysed by holo-[acyl-carrier protein] synthase: acpS (K2L43_14040).
Poly-beta-hydroxybutyrate <=> (R)-3-((R)-3-Hydroxybutanoyloxy)butanoate. Poly-beta-hydroxybutyrate + H2O <=> Poly[(R)-3-hydroxybutanoate]x + (R)-3-((R)-3-Hydroxybutanoyloxy)butanoate (R05118, EC 3.1.1.75). Catalysed by poly(3-hydroxybutyrate) depolymerase: phaZ (K2L43_09335).
L-Glutamate <=> L-Glutamine. L-Glutamine + H2O <=> L-Glutamate + Ammonia (R00256, EC 6.3.5.5). Catalysed by carbamoyl-phosphate synthase large subunit: carB; carbamoyl-phosphate synthase small subunit: carA.
L-Glutamate <=> D-Glutamate (R00260, EC 5.1.1.3). Catalysed by glutamate racemase: murI (K2L43_12265).
L-Glutamate <=> (S)-1-Pyrroline-5-carboxylate. (S)-1-Pyrroline-5-carboxylate + NAD+ + 2 H2O <=> L-Glutamate + NADH + H+ (R00707, EC 1.2.1.88). Catalysed by RHH-type transcriptional regulator, proline utilization regulon repressor / proline dehydrogenase / delta 1-pyrroline-5-carboxylate dehydrogenase: putA.
L-erythro-4-Hydroxyglutamate <=> L-1-Pyrroline-3-hydroxy-5-carboxylate. L-1-Pyrroline-3-hydroxy-5-carboxylate + NAD+ + 2 H2O <=> L-erythro-4-Hydroxyglutamate + NADH + H+ (R04444, EC 1.2.1.88). Catalysed by RHH-type transcriptional regulator, proline utilization regulon repressor / proline dehydrogenase / delta 1-pyrroline-5-carboxylate dehydrogenase: putA.
L-erythro-4-Hydroxyglutamate <=> L-1-Pyrroline-3-hydroxy-5-carboxylate. L-1-Pyrroline-3-hydroxy-5-carboxylate + NADP+ + 2 H2O <=> L-erythro-4-Hydroxyglutamate + NADPH + H+ (R04445, EC 1.2.1.88). Catalysed by RHH-type transcriptional regulator, proline utilization regulon repressor / proline dehydrogenase / delta 1-pyrroline-5-carboxylate dehydrogenase: putA.
L-erythro-4-Hydroxyglutamate <=> L-4-Hydroxyglutamate semialdehyde. L-erythro-4-Hydroxyglutamate + NADH + H+ <=> L-4-Hydroxyglutamate semialdehyde + NAD+ + H2O (R05051, EC 1.2.1.88). Catalysed by RHH-type transcriptional regulator, proline utilization regulon repressor / proline dehydrogenase / delta 1-pyrroline-5-carboxylate dehydrogenase: putA.
Glyoxylate <=> Glycolate. Glycolate + Acceptor <=> Glyoxylate + Reduced acceptor (R00476, EC 1.1.99.14). Catalysed by glycolate dehydrogenase FAD-binding subunit: glcE; glycolate dehydrogenase iron-sulfur subunit: glcF.
Acetate <=> Acetyl adenylate. ATP + Acetate <=> Diphosphate + Acetyl adenylate (R00316, EC 6.2.1.1). Catalysed by acetyl-CoA synthetase: acs.
Acetyl adenylate <=> Acetyl-CoA. Acetyl adenylate + CoA <=> AMP + Acetyl-CoA (R00236, EC 6.2.1.1). Catalysed by acetyl-CoA synthetase: acs.
Acetaldehyde <=> Acetate. Acetaldehyde + NADP+ + H2O <=> Acetate + NADPH + H+ (R00711, EC 1.2.1.-). Catalysed by aldehyde dehydrogenase: K2L43_10345.
Pyruvate <=> Acetyl-CoA. Pyruvate + CoA + NAD+ <=> Acetyl-CoA + CO2 + NADH + H+ (R00209, EC 1.2.1.104). Catalysed by pyruvate dehydrogenase E1 component: aceE (K2L43_09125), mdeB (K2L43_11505), aceE (K2L43_18830); dihydrolipoyl dehydrogenase: lpdA; pyruvate dehydrogenase E2 component (dihydrolipoyllysine-residue acetyltransferase): aceF (K2L43_09130), aceF (K2L43_09165), aceF (K2L43_18835).
D-Alanine <=> D-Alanyl-D-alanine. ATP + 2 D-Alanine <=> ADP + Orthophosphate + D-Alanyl-D-alanine (R01150, EC 6.3.2.4). Catalysed by D-alanine-D-alanine ligase: K2L43_16020.
Pyruvate <=> Mercaptopyruvate. Mercaptopyruvate + Thioredoxin <=> Hydrogen sulfide + Pyruvate + Thioredoxin disulfide (R03105, EC 2.8.1.2). Catalysed by thiosulfate/3-mercaptopyruvate sulfurtransferase: K2L43_05310.
L-Cysteine + [Enzyme]-cysteine <=> [Enzyme]-S-sulfanylcysteine. [Enzyme]-cysteine + L-Cysteine <=> [Enzyme]-S-sulfanylcysteine + L-Alanine (R07460, EC 2.8.1.7). Catalysed by cysteine desulfurase: K2L43_09020.
Phosphoenolpyruvate <=> Pyruvate. Nucleoside triphosphate + Pyruvate <=> NDP + Phosphoenolpyruvate (R02320, EC 2.7.1.40). Catalysed by pyruvate kinase: pyk.
Oxaloacetate <=> L-Aspartate. L-Aspartate + H2O + Oxygen <=> Oxaloacetate + Ammonia + Hydrogen peroxide (R00357, EC 1.4.3.16). Catalysed by L-aspartate oxidase: nadB.
2-Oxoglutarate <=> Succinyl-CoA. 2-Oxoglutarate + CoA + NAD+ <=> Succinyl-CoA + CO2 + NADH + H+ (R08549, EC 1.2.1.105). Catalysed by dihydrolipoyl dehydrogenase: lpdA; 2-oxoglutarate dehydrogenase E2 component (dihydrolipoamide succinyltransferase): odhB.
2-Hydroxy-2,4-pentadienoate <=> 2-Hydroxy-6-oxoocta-2,4,7-trienoate. 2-Hydroxy-6-oxoocta-2,4,7-trienoate + H2O <=> 2-Hydroxy-2,4-pentadienoate + Acrylic acid (R05362, EC 3.7.1.9). Catalysed by 2-hydroxymuconate-semialdehyde hydrolase: K2L43_01260.
2-Hydroxy-6-oxoocta-2,4,7-trienoate <=> 3-Vinylcatechol. 3-Vinylcatechol + Oxygen <=> 2-Hydroxy-6-oxoocta-2,4,7-trienoate (R05404, EC 1.13.11.2). Catalysed by catechol 2,3-dioxygenase: K2L43_01245.
cis-1,2-Dihydro-3-ethylcatechol <=> Ethylbenzene. Ethylbenzene + Oxygen + NADH + H+ <=> cis-1,2-Dihydro-3-ethylcatechol + NAD+ (R05440, EC 1.14.12.-). Catalysed by ethylbenzene dioxygenase ferredoxin component: K2L43_12705.
(S)-3-Hydroxyisobutyrate <=> (S)-Methylmalonate semialdehyde. (S)-3-Hydroxyisobutyrate + NAD+ <=> (S)-Methylmalonate semialdehyde + NADH + H+ (R05066, EC 1.1.1.31). Catalysed by 3-hydroxyisobutyrate dehydrogenase: mmsB (K2L43_09730).
L-Phenylalanine <=> L-Tyrosine. Tetrahydrobiopterin + L-Phenylalanine + Oxygen <=> Dihydrobiopterin + L-Tyrosine + H2O (R01795, EC 1.14.16.1). Catalysed by phenylalanine-4-hydroxylase: phhA (K2L43_02805).
Itaconate <=> Itaconyl-CoA. ATP + Itaconate + CoA <=> ADP + Orthophosphate + Itaconyl-CoA (R02404, EC 6.2.1.5). Catalysed by succinyl-CoA synthetase alpha subunit: sucD; succinyl-CoA synthetase beta subunit: sucC.
GDP <=> GTP. GTP + Pyruvate <=> GDP + Phosphoenolpyruvate (R00430, EC 2.7.1.40). Catalysed by pyruvate kinase: pyk.
Xanthosine 5'-phosphate <=> Xanthosine. Xanthosine 5'-phosphate + H2O <=> Xanthosine + Orthophosphate (R02719, EC 3.1.3.5). Catalysed by 5'-nucleotidase: K2L43_03530; 5'/3'-nucleotidase: surE.
dGTP <=> dGMP. dGTP + H2O <=> dGMP + Diphosphate (R01855, EC 3.6.1.-). Catalysed by XTP/dITP diphosphohydrolase: rdgB (K2L43_04845).
Deoxyguanosine <=> dGMP. dGMP + H2O <=> Deoxyguanosine + Orthophosphate (R01968, EC 3.1.3.5). Catalysed by 5'-nucleotidase: K2L43_03530; 5'/3'-nucleotidase: surE.
GTP <=> dGTP. GTP + Formate <=> dGTP + CO2 + H2O (R11633, EC 1.1.98.6). Catalysed by ribonucleoside-triphosphate reductase (formate): K2L43_00550.
Tetrahydrofolate <=> 10-Formyltetrahydrofolate. 10-Formyltetrahydrofolate + H2O <=> Formate + Tetrahydrofolate (R00944, EC 3.5.1.10). Catalysed by formyltetrahydrofolate deformylase: purU (K2L43_02325).
Tetrahydrofolate <=> 10-Formyltetrahydrofolate. L-Methionyl-tRNA + 10-Formyltetrahydrofolate <=> Tetrahydrofolate + N-Formylmethionyl-tRNA (R03940, EC 2.1.2.9). Catalysed by methionyl-tRNA formyltransferase: fmt (K2L43_18065).
Tetrahydrofolate <=> 5,10-Methenyltetrahydrofolate. 5'-Phosphoribosylglycinamide + 5,10-Methenyltetrahydrofolate + H2O <=> 5'-Phosphoribosyl-N-formylglycinamide + Tetrahydrofolate (R04326, EC 2.1.2.2). Catalysed by phosphoribosylglycinamide formyltransferase 1: purN.
Thiosulfate <=> Sulfite. Thiosulfate + Cyanide ion <=> Sulfite + Thiocyanate (R01931, EC 2.8.1.1). Catalysed by thiosulfate/3-mercaptopyruvate sulfurtransferase: K2L43_05310.
Adenosine <=> Adenine. Adenosine + Orthophosphate <=> Adenine + alpha-D-Ribose 1-phosphate (R01561, EC 2.4.2.1). Catalysed by purine-nucleoside/S-methyl-5'-thioadenosine phosphorylase / adenosine deaminase: pgeF.
AMP <=> Adenine. AMP + Diphosphate <=> Adenine + 5-Phospho-alpha-D-ribose 1-diphosphate (R00190, EC 2.4.2.7). Catalysed by adenine phosphoribosyltransferase: K2L43_18455.
dATP <=> dADP. dATP + Pyruvate <=> dADP + Phosphoenolpyruvate (R01138, EC 2.7.1.40). Catalysed by pyruvate kinase: pyk.
dADP <=> dAMP. ATP + dAMP <=> ADP + dADP (R01547, EC 2.7.4.3). Catalysed by adenylate kinase: adk.
dAMP <=> Deoxyadenosine. dAMP + H2O <=> Deoxyadenosine + Orthophosphate (R02088, EC 3.1.3.5). Catalysed by 5'-nucleotidase: K2L43_03530; 5'/3'-nucleotidase: surE.
ATP <=> dATP. ATP + Formate <=> dATP + CO2 + H2O (R11634, EC 1.1.98.6). Catalysed by ribonucleoside-triphosphate reductase (formate): K2L43_00550.
Cob(I)yrinate a,c diamide <=> Adenosyl cobyrinate a,c diamide. Cob(I)yrinate a,c diamide + ATP <=> Adenosyl cobyrinate a,c diamide + Triphosphate (R05220, EC 2.5.1.17). Catalysed by cob(I)alamin adenosyltransferase: cobO.
1-(5'-Phosphoribosyl)-5-amino-4-imidazolecarboxamide <=> 5-Amino-4-imidazolecarboxyamide. 1-(5'-Phosphoribosyl)-5-amino-4-imidazolecarboxamide + Diphosphate <=> 5-Amino-4-imidazolecarboxyamide + 5-Phospho-alpha-D-ribose 1-diphosphate (R04378, EC 2.4.2.7). Catalysed by adenine phosphoribosyltransferase: K2L43_18455.
Dimethylallyl diphosphate <=> tRNA containing 6-isopentenyladenosine. Dimethylallyl diphosphate + tRNA adenine <=> Diphosphate + tRNA containing 6-isopentenyladenosine (R01122, EC 2.5.1.75). Catalysed by tRNA dimethylallyltransferase: miaA (K2L43_13230).
D-Fructose 1-phosphate <=> Glycerone phosphate. D-Fructose 1-phosphate <=> Glycerone phosphate + D-Glyceraldehyde (R02568, EC 4.1.2.13). Catalysed by fructose-bisphosphate aldolase, class II: fba.
